Primary bile acid biosynthesis in Capnocytophaga sp. ChDC OS43
Subsystem of 209053.3 (emmamglass/ProbioticsAndWomensHealth), a genome-scale metabolic model of Capnocytophaga sp. ChDC OS43. It holds 5 reactions and 1 gene.
The model file names no subsystems; reactions are grouped by the subsystem or pathway that their identifiers have in BiGG, VMH, KEGG or MetaCyc, so a group may be only a fragment of its pathway.
Identifiers like pep:AQ505_11920 are KEGG genes, often of other species, which seem to stand in for this genome's matching genes.

reaction | equation | compartment | EC | gene rule | PMID
rxn13980_c: cholest-5-ene-3beta,7alpha,25-triol:NAD+ 3-oxidoreductase | 7alpha,25-Dihydroxycholesterol + NAD <=> 7alpha,25-Dihydroxy-4-cholesten-3-one + NADH + H+ | cytosol | 1.1.1.181 | pep:AQ505_11920 | -
rxn16862_c: 3beta-hydroxy-delta5-C27-steroid oxidoreductase | 7alpha-Hydroxycholesterol + NAD <=> 7alpha-Hydroxycholest-4-en-3-one + NADH + H+ | cytosol | 1.1.1.181 | pep:AQ505_11920 | -
rxn14049_c: 3beta,7alpha-dihydroxy-5-cholestenoate:NAD+ 3-oxidoreductase | 3beta,7alpha-Dihydroxy-5-cholestenoate + NAD <=> 7alpha-Hydroxy-3-oxo-4-cholestenoate + NADH + H+ | cytosol | 1.1.1.181 | pep:AQ505_11920 | -
rxn14174_c: 7alpha,27-dihydroxycholesterol:NAD+ 3-oxidoreductase | 7alpha,27-Dihydroxycholesterol + NAD <=> 7alpha,26-Dihydroxy-4-cholesten-3-one + NADH + H+ | cytosol | 1.1.1.181 | pep:AQ505_11920 | -
rxn14319_c: (24S)-cholest-5-ene-3beta,7alpha,24-triol:NAD+ 3-oxidoreductase | (24S)-Cholest-5-ene-3beta,7alpha,24-triol + NAD <=> 7alpha,24-Dihydroxy-4-cholesten-3-one + NADH + H+ | cytosol | 1.1.1.181 | pep:AQ505_11920 | -